One subsystem of Gut microbiome atlas model msp_1458, a genome-scale metabolic model of [Christensenellaceae] bacterium Phil10 (metagenomic species pangenome msp_1458): 8 reactions.
The model file names no subsystems; reactions are grouped by the subsystem or pathway that their identifiers have in BiGG, VMH, KEGG or MetaCyc, so a group may be only a fragment of its pathway.

- 2 Cytochrome c3+ + L-Lactate → Pyruvate + 2 H+ + 2 Cytochrome c2+ in the cytosol. (S)-Lactate:ferricytochrome-c 2-oxidoreductase (EC 1.1.2.3), no gene assigned.
- NAD + L-Malate ⇌ NADH + CO2 + Pyruvate in the cytosol. (S)-Malate:NADP+ oxidoreductase(oxaloacetate-decarboxylating) (EC 1.1.1.38, 1.1.1.39, 1.1.1.40, 4.1.1.3), no gene assigned.
- NADP + L-Malate ⇌ NADPH + CO2 + Pyruvate in the cytosol. (S)-Malate:NADP+ oxidoreductase(oxaloacetate-decarboxylating) (EC 1.1.1.38, 1.1.1.39, 1.1.1.40, 4.1.1.3), no gene assigned.
- PPi + AMP + Phosphoenolpyruvate → ATP + Phosphate + Pyruvate + H+ in the cytosol. ATP:pyruvate,orthophosphate phosphotransferase (EC 2.7.9.1), no gene assigned.
- Oxaloacetate + H+ → CO2 + Pyruvate in the cytosol. Oxaloacetate carboxy-lyase (EC 4.1.1.3), no gene assigned.
- CoA + Acetyl adenylate → AMP + Acetyl-CoA in the cytosol. Acetyl adenylate:CoA ligase (AMP-forming) (EC 6.2.1.1), no gene assigned.
- PPi + Acetyl adenylate → ATP + Acetate + H+ in the cytosol. Acetate:CoA ligase (AMP-forming) (EC 6.2.1.1), no gene assigned.
- H2O + (R)-S-Lactoylglutathione → GSH + H+ + D-Lactate in the cytosol. S-(2-Hydroxyacyl)glutathione hydrolase (EC 3.1.2.6), no gene assigned.

Subsystem: Pyruvate metabolism